A KEGG organism pathway
Organism: Lacibacter sediminis (Prokaryotes > Bacteria > Bacteroidota > Lacibacter)
Derived from the reference map by orthology, which does not show that the pathway is active here.

[Reaction sequence 1]
1) Pyruvate => (S)-2-Acetolactate. (S)-2-Acetolactate + CO2 <=> 2 Pyruvate (R00226, EC 2.2.1.6). Catalysed by acetolactate synthase I/II/III large subunit: ilvB (H4075_15175); acetolactate synthase I/III small subunit: ilvN (H4075_15170).
2) (S)-2-Acetolactate <=> 3-Hydroxy-3-methyl-2-oxobutanoic acid (R05071, EC 1.1.1.86). Catalysed by ketol-acid reductoisomerase: ilvC (H4075_15160).
3) 3-Hydroxy-3-methyl-2-oxobutanoic acid => (R)-2,3-Dihydroxy-3-methylbutanoate. (R)-2,3-Dihydroxy-3-methylbutanoate + NADP+ <=> 3-Hydroxy-3-methyl-2-oxobutanoic acid + NADPH + H+ (R04440, EC 1.1.1.86). Catalysed by ketol-acid reductoisomerase: ilvC.
- Alternative to steps 2-3: (S)-2-Acetolactate => (R)-2,3-Dihydroxy-3-methylbutanoate. (R)-2,3-Dihydroxy-3-methylbutanoate + NADP+ <=> (S)-2-Acetolactate + NADPH + H+ (R04439, EC 1.1.1.86). Catalysed by ketol-acid reductoisomerase: ilvC.
4) (R)-2,3-Dihydroxy-3-methylbutanoate => 3-Methyl-2-oxobutanoic acid. (R)-2,3-Dihydroxy-3-methylbutanoate <=> 3-Methyl-2-oxobutanoic acid + H2O (R04441, EC 4.2.1.9). Catalysed by dihydroxy-acid dehydratase: ilvD (H4075_15180).
5) 3-Methyl-2-oxobutanoic acid <=> L-Valine. L-Valine + 2-Oxoglutarate <=> 3-Methyl-2-oxobutanoic acid + L-Glutamate (R01214, EC 2.6.1.42). Catalysed by branched-chain amino acid aminotransferase: H4075_04050, H4075_14370, ilvE (H4075_15185).
6) New starting compound: 2-Oxobutanoate => (S)-2-Aceto-2-hydroxybutanoate. Pyruvate + 2-Oxobutanoate <=> (S)-2-Aceto-2-hydroxybutanoate + CO2 (R08648, EC 2.2.1.6). Catalysed by acetolactate synthase I/II/III large subunit: ilvB; acetolactate synthase I/III small subunit: ilvN.
7) (S)-2-Aceto-2-hydroxybutanoate <=> (R)-3-Hydroxy-3-methyl-2-oxopentanoate (R05069, EC 1.1.1.86). Catalysed by ketol-acid reductoisomerase: ilvC.
8) (R)-3-Hydroxy-3-methyl-2-oxopentanoate => (R)-2,3-Dihydroxy-3-methylpentanoate. (R)-2,3-Dihydroxy-3-methylpentanoate + NADP+ <=> (R)-3-Hydroxy-3-methyl-2-oxopentanoate + NADPH + H+ (R05068, EC 1.1.1.86). Catalysed by ketol-acid reductoisomerase: ilvC.
9) (R)-2,3-Dihydroxy-3-methylpentanoate => (S)-3-Methyl-2-oxopentanoic acid. (R)-2,3-Dihydroxy-3-methylpentanoate <=> (S)-3-Methyl-2-oxopentanoic acid + H2O (R05070, EC 4.2.1.9). Catalysed by dihydroxy-acid dehydratase: ilvD.
10) (S)-3-Methyl-2-oxopentanoic acid <=> L-Isoleucine. L-Isoleucine + 2-Oxoglutarate <=> (S)-3-Methyl-2-oxopentanoic acid + L-Glutamate (R02199, EC 2.6.1.42). Catalysed by branched-chain amino acid aminotransferase: H4075_04050, H4075_14370, ilvE.

[Reaction sequence 2]
1) Oxaloacetate + Acetyl-CoA => Citrate. Citrate + CoA <=> Acetyl-CoA + H2O + Oxaloacetate (R00351, EC 2.3.3.1). Catalysed by citrate synthase: H4075_16275.
2) Citrate => Isocitrate. Citrate <=> cis-Aconitate + H2O (R01325, EC 4.2.1.3). Catalysed by aconitate hydratase: H4075_04220. Then: Isocitrate <=> cis-Aconitate + H2O (R01900, EC 4.2.1.3). Catalysed by aconitate hydratase: H4075_04220. Alternatively: Citrate <=> Isocitrate (R01324, EC 4.2.1.3). Catalysed by aconitate hydratase: H4075_04220.
3) Isocitrate => 2-Oxoglutarate. Isocitrate + NADP+ <=> Oxalosuccinate + NADPH + H+ (R01899, EC 1.1.1.42). Catalysed by isocitrate dehydrogenase: H4075_04305, H4075_19110. Then: Oxalosuccinate <=> 2-Oxoglutarate + CO2 (R00268, EC 1.1.1.42). Catalysed by isocitrate dehydrogenase: H4075_04305, H4075_19110. Alternatively: Isocitrate + NADP+ <=> 2-Oxoglutarate + CO2 + NADPH + H+ (R00267, EC 1.1.1.42). Catalysed by isocitrate dehydrogenase: H4075_04305, H4075_19110.

[Reaction sequence 3]
1) Pyruvate => (R)-2-Methylmalate. Acetyl-CoA + Pyruvate + H2O <=> (R)-2-Methylmalate + CoA (R07399, EC 2.3.3.21). Catalysed by (R)-citramalate synthase: H4075_05915.
2) (R)-2-Methylmalate => 2-Methylmaleate. (R)-2-Methylmalate <=> 2-Methylmaleate + H2O (R03896, EC 4.2.1.35). Catalysed by 3-isopropylmalate/(R)-2-methylmalate dehydratase large subunit: leuC (H4075_05905); 3-isopropylmalate/(R)-2-methylmalate dehydratase small subunit: leuD (H4075_05910).
3) 2-Methylmaleate => D-erythro-3-Methylmalate. 2-Methylmaleate + H2O <=> D-erythro-3-Methylmalate (R03898, EC 4.2.1.35). Catalysed by 3-isopropylmalate/(R)-2-methylmalate dehydratase large subunit: leuC; 3-isopropylmalate/(R)-2-methylmalate dehydratase small subunit: leuD.
4) D-erythro-3-Methylmalate => 2-Oxobutanoate. 2-Oxobutanoate + CO2 + NADH + H+ <=> D-erythro-3-Methylmalate + NAD+ (R00994, EC 1.1.1.85). Catalysed by 3-isopropylmalate dehydrogenase: leuB (H4075_05920), leuB (H4075_15190).

[Reaction sequence 4]
1) 3-Methyl-2-oxobutanoic acid + Acetyl-CoA => alpha-Isopropylmalate. alpha-Isopropylmalate + CoA <=> Acetyl-CoA + 3-Methyl-2-oxobutanoic acid + H2O (R01213, EC 2.3.3.13). Catalysed by 2-isopropylmalate synthase: H4075_15195.
2) alpha-Isopropylmalate => (2R,3S)-3-Isopropylmalate. alpha-Isopropylmalate <=> 2-Isopropylmaleate + H2O (R03968, EC 4.2.1.33). Catalysed by 3-isopropylmalate/(R)-2-methylmalate dehydratase large subunit: leuC; 3-isopropylmalate/(R)-2-methylmalate dehydratase small subunit: leuD. Then: (2R,3S)-3-Isopropylmalate <=> 2-Isopropylmaleate + H2O (R04001, EC 4.2.1.33). Catalysed by 3-isopropylmalate/(R)-2-methylmalate dehydratase large subunit: leuC; 3-isopropylmalate/(R)-2-methylmalate dehydratase small subunit: leuD.
3) (2R,3S)-3-Isopropylmalate => 4-Methyl-2-oxopentanoate. (2R,3S)-3-Isopropylmalate + NAD+ <=> (2S)-2-Isopropyl-3-oxosuccinate + NADH + H+ (R04426, EC 1.1.1.85). Catalysed by 3-isopropylmalate dehydrogenase: leuB. Then: 4-Methyl-2-oxopentanoate + CO2 <=> (2S)-2-Isopropyl-3-oxosuccinate (R01652). Non-enzymatic.

[Reaction sequence 5]
1) Pyruvate + Thiamin diphosphate => 2-(alpha-Hydroxyethyl)thiamine diphosphate. Pyruvate + Thiamin diphosphate <=> 2-(alpha-Hydroxyethyl)thiamine diphosphate + CO2 (R00014, EC 1.2.4.1, 2.2.1.6). Catalysed by pyruvate dehydrogenase E1 component subunit alpha: pdhA (H4075_08015); pyruvate dehydrogenase E1 component subunit beta: H4075_10970; acetolactate synthase I/II/III large subunit: ilvB; acetolactate synthase I/III small subunit: ilvN.
2) 2-(alpha-Hydroxyethyl)thiamine diphosphate + Enzyme N6-(lipoyl)lysine <=> [Dihydrolipoyllysine-residue acetyltransferase] S-acetyldihydrolipoyllysine + Thiamin diphosphate (R03270, EC 1.2.4.1). Catalysed by pyruvate dehydrogenase E1 component subunit alpha: pdhA; pyruvate dehydrogenase E1 component subunit beta: H4075_10970.
3) [Dihydrolipoyllysine-residue acetyltransferase] S-acetyldihydrolipoyllysine => Acetyl-CoA + Enzyme N6-(dihydrolipoyl)lysine. Acetyl-CoA + Enzyme N6-(dihydrolipoyl)lysine <=> CoA + [Dihydrolipoyllysine-residue acetyltransferase] S-acetyldihydrolipoyllysine (R02569, EC 2.3.1.12). Catalysed by pyruvate dehydrogenase E2 component (dihydrolipoyllysine-residue acetyltransferase): H4075_17080.
- Alternative to steps 1-3: Pyruvate => Acetyl-CoA. Pyruvate + CoA + NAD+ <=> Acetyl-CoA + CO2 + NADH + H+ (R00209, EC 1.2.1.104). Catalysed by pyruvate dehydrogenase E1 component subunit alpha: pdhA; pyruvate dehydrogenase E1 component subunit beta: H4075_10970; dihydrolipoyl dehydrogenase: lpdA (H4075_09645); pyruvate dehydrogenase E2 component (dihydrolipoyllysine-residue acetyltransferase): H4075_17080. Alternatively: 2 Reduced ferredoxin + Acetyl-CoA + CO2 + 2 H+ <=> 2 Oxidized ferredoxin + Pyruvate + CoA (R01196, EC 1.2.7.1, 1.2.7.11). Catalysed by 2-oxoglutarate/2-oxoacid ferredoxin oxidoreductase subunit alpha: H4075_17830; 2-oxoglutarate/2-oxoacid ferredoxin oxidoreductase subunit beta: H4075_20560; pyruvate-ferredoxin/flavodoxin oxidoreductase: nifJ (H4075_17010). Alternatively: Pyruvate + CoA + Oxidized flavodoxin <=> Acetyl-CoA + CO2 + Reduced flavodoxin (R10866, EC 1.2.8.1). Catalysed by pyruvate-ferredoxin/flavodoxin oxidoreductase: nifJ.
4) Enzyme N6-(dihydrolipoyl)lysine => Enzyme N6-(lipoyl)lysine. Enzyme N6-(dihydrolipoyl)lysine + NAD+ <=> Enzyme N6-(lipoyl)lysine + NADH + H+ (R07618, EC 1.8.1.4). Catalysed by dihydrolipoyl dehydrogenase: lpdA.

[Reaction sequence 6 (genes listed for only part of it)]
1) L-Glutamate => N-Acetyl-L-glutamate. Reaction R00259. No gene is listed for this step.
2) N-Acetyl-L-glutamate => N-Acetyl-L-glutamate 5-phosphate. ATP + N-Acetyl-L-glutamate <=> ADP + N-Acetyl-L-glutamate 5-phosphate (R02649, EC 2.7.2.8). Catalysed by acetylglutamate kinase: argB (H4075_21465).
3) N-Acetyl-L-glutamate 5-phosphate => N-Acetyl-L-glutamate 5-semialdehyde. N-Acetyl-L-glutamate 5-semialdehyde + Orthophosphate + NADP+ <=> N-Acetyl-L-glutamate 5-phosphate + NADPH + H+ (R03443, EC 1.2.1.38). Catalysed by N-acetyl-gamma-glutamyl-phosphate reductase: H4075_21485.
4) N-Acetyl-L-glutamate 5-semialdehyde => N-Acetylornithine. N-Acetylornithine + 2-Oxoglutarate <=> N-Acetyl-L-glutamate 5-semialdehyde + L-Glutamate (R02283, EC 2.6.1.11). Catalysed by acetylornithine/N-succinyldiaminopimelate aminotransferase: H4075_21475.
5) N-Acetylornithine => L-Ornithine. N-Acetylornithine + H2O <=> Acetate + L-Ornithine (R00669, EC 3.5.1.16). Catalysed by acetylornithine deacetylase: H4075_21460.

[Further reactions]
- L-Aspartate => 4-Phospho-L-aspartate. ATP + L-Aspartate <=> ADP + 4-Phospho-L-aspartate (R00480, EC 2.7.2.4). Catalysed by aspartate kinase: H4075_07425, H4075_16490.
- 4-Phospho-L-aspartate => L-Aspartate 4-semialdehyde. L-Aspartate 4-semialdehyde + Orthophosphate + NADP+ <=> 4-Phospho-L-aspartate + NADPH + H+ (R02291, EC 1.2.1.11). Catalysed by aspartate-semialdehyde dehydrogenase: H4075_01385.
- Links 2-Oxoglutarate + L-Phenylalanine and L-Glutamate + Phenylpyruvate. L-Phenylalanine + 2-Oxoglutarate <=> Phenylpyruvate + L-Glutamate (R00694, EC 2.6.1.1). Catalysed by aspartate aminotransferase: H4075_12140, H4075_14640, H4075_21535.
- Links 2-Oxoglutarate + L-Tyrosine and L-Glutamate + 3-(4-Hydroxyphenyl)pyruvate. L-Tyrosine + 2-Oxoglutarate <=> 3-(4-Hydroxyphenyl)pyruvate + L-Glutamate (R00734, EC 2.6.1.1). Catalysed by aspartate aminotransferase: H4075_12140, H4075_14640, H4075_21535.
- 2-Oxoglutarate => Succinyl-CoA. 2 Reduced ferredoxin + Succinyl-CoA + CO2 + 2 H+ <=> 2 Oxidized ferredoxin + 2-Oxoglutarate + CoA (R01197, EC 1.2.7.11, 1.2.7.3). Catalysed by 2-oxoglutarate/2-oxoacid ferredoxin oxidoreductase subunit alpha: H4075_17830; 2-oxoglutarate/2-oxoacid ferredoxin oxidoreductase subunit beta: H4075_20560.
- 2-Oxoglutarate => Succinyl-CoA. 2-Oxoglutarate + CoA + NAD+ <=> Succinyl-CoA + CO2 + NADH + H+ (R08549, EC 1.2.1.105). Catalysed by 2-oxoglutarate dehydrogenase E1 component: H4075_14845; dihydrolipoyl dehydrogenase: lpdA; 2-oxoglutarate dehydrogenase E2 component (dihydrolipoamide succinyltransferase): H4075_12460, odhB (H4075_14835).
- 2-Oxoadipate => Glutaryl-CoA. 2-Oxoadipate + CoA + NAD+ <=> Glutaryl-CoA + CO2 + NADH + H+ (R01933, EC 1.2.1.-). Catalysed by dihydrolipoyl dehydrogenase: lpdA; 2-oxoglutarate dehydrogenase E2 component (dihydrolipoamide succinyltransferase): H4075_12460, odhB.
- 3-Methyl-2-oxobutanoic acid => 2-Methylpropanoyl-CoA. 3-Methyl-2-oxobutanoic acid + CoA + NAD+ <=> 2-Methylpropanoyl-CoA + CO2 + NADH + H+ (R01210, EC 1.2.1.25). Catalysed by dihydrolipoyl dehydrogenase: lpdA; 2-oxoisovalerate dehydrogenase E1 component: H4075_14775, H4075_21350.
- 2-Oxobutanoate <=> (S)-2-Aminobutanoate. (S)-2-Aminobutanoate + 2-Oxoglutarate <=> 2-Oxobutanoate + L-Glutamate (R10991, EC 2.6.1.42). Catalysed by branched-chain amino acid aminotransferase: H4075_04050, H4075_14370, ilvE.
- (S)-3-Methyl-2-oxopentanoic acid => (S)-2-Methylbutanoyl-CoA. (S)-3-Methyl-2-oxopentanoic acid + CoA + NAD+ <=> (S)-2-Methylbutanoyl-CoA + CO2 + NADH + H+ (R03171, EC 1.2.1.25). Catalysed by dihydrolipoyl dehydrogenase: lpdA; 2-oxoisovalerate dehydrogenase E1 component: H4075_14775, H4075_21350.
- Oxaloacetate <=> L-Aspartate. L-Aspartate + 2-Oxoglutarate <=> Oxaloacetate + L-Glutamate (R00355, EC 2.6.1.1). Catalysed by aspartate aminotransferase: H4075_12140, H4075_14640, H4075_21535.
- alpha-Isopropylmalate => (2R,3S)-3-Isopropylmalate. (2R,3S)-3-Isopropylmalate <=> alpha-Isopropylmalate (R10170, EC 4.2.1.33). Catalysed by 3-isopropylmalate/(R)-2-methylmalate dehydratase large subunit: leuC; 3-isopropylmalate/(R)-2-methylmalate dehydratase small subunit: leuD.
- (2R,3S)-3-Isopropylmalate => 4-Methyl-2-oxopentanoate. (2R,3S)-3-Isopropylmalate + NAD+ <=> 4-Methyl-2-oxopentanoate + CO2 + NADH + H+ (R10052, EC 1.1.1.85). Catalysed by 3-isopropylmalate dehydrogenase: leuB.
- 4-Methyl-2-oxopentanoate <=> L-Leucine. L-Leucine + 2-Oxoglutarate <=> 4-Methyl-2-oxopentanoate + L-Glutamate (R01090, EC 2.6.1.42). Catalysed by branched-chain amino acid aminotransferase: H4075_04050, H4075_14370, ilvE.
- 4-Methyl-2-oxopentanoate => 3-Methylbutanoyl-CoA. 4-Methyl-2-oxopentanoate + CoA + NAD+ <=> 3-Methylbutanoyl-CoA + CO2 + NADH + H+ (R01651, EC 1.2.1.25). Catalysed by dihydrolipoyl dehydrogenase: lpdA; 2-oxoisovalerate dehydrogenase E1 component: H4075_14775, H4075_21350.
- 2-(2'-Methylthio)ethylmalic acid <=> 3-(2'-Methylthio)ethylmalic acid (R08620, EC 4.2.1.170). Catalysed by 3-isopropylmalate/(R)-2-methylmalate dehydratase large subunit: leuC.
- Links 2-Oxo-5-methylthiopentanoic acid and Homomethionine. 2-Oxo-5-methylthiopentanoic acid + L-Amino acid <=> Homomethionine + 2-Oxo acid (R08622, EC 2.6.1.-). Catalysed by branched-chain amino acid aminotransferase: H4075_04050, H4075_14370, ilvE.
- 2-(3'-Methylthio)propylmalic acid <=> 3-(3'-Methylthio)propylmalic acid (R08624, EC 4.2.1.170). Catalysed by 3-isopropylmalate/(R)-2-methylmalate dehydratase large subunit: leuC.
- Links 2-Oxo-6-methylthiohexanoic acid and Dihomomethionine. 2-Oxo-6-methylthiohexanoic acid + L-Amino acid <=> Dihomomethionine + 2-Oxo acid (R08626, EC 2.6.1.-). Catalysed by branched-chain amino acid aminotransferase: H4075_04050, H4075_14370, ilvE.
- 2-(4'-Methylthio)butylmalic acid <=> 3-(4'-Methylthio)butylmalic acid (R08628, EC 4.2.1.170). Catalysed by 3-isopropylmalate/(R)-2-methylmalate dehydratase large subunit: leuC.
- 2-(5'-Methylthio)pentylmalic acid <=> 3-(5'-Methylthio)pentylmalic acid (R08634, EC 4.2.1.170). Catalysed by 3-isopropylmalate/(R)-2-methylmalate dehydratase large subunit: leuC.
- 2-(6'-Methylthio)hexylmalic acid <=> 3-(6'-Methylthio)hexylmalic acid (R08641, EC 4.2.1.170). Catalysed by 3-isopropylmalate/(R)-2-methylmalate dehydratase large subunit: leuC.
- 2-(7'-Methylthio)heptylmalic acid <=> 3-(7'-Methylthio)heptylmalic acid (R08645, EC 4.2.1.170). Catalysed by 3-isopropylmalate/(R)-2-methylmalate dehydratase large subunit: leuC.

The pathway described above: 2-Oxocarboxylic acid metabolism - Lacibacter sediminis
KEGG pathway lacs01210
Class: Pathway map

[Modules complete in this genome]
- Valine/isoleucine biosynthesis, pyruvate => valine / 2-oxobutanoate => isoleucine (M00019)
- Citrate cycle, first carbon oxidation, oxaloacetate => 2-oxoglutarate (M00010)
- Citrate cycle, second carbon oxidation, 2-oxoglutarate => oxaloacetate (M00011)
- Isoleucine biosynthesis, pyruvate => 2-oxobutanoate (M00535)
- Leucine biosynthesis, 2-oxoisovalerate => 2-oxoisocaproate (M00432)
- Pyruvate oxidation, pyruvate => acetyl-CoA (M00307)
